One subsystem of genome-scale metabolic model for Pseudomonas aeruginosa PAO1 (medeirosfilho1/Integration-paeruginosa), a genome-scale metabolic model of Pseudomonas aeruginosa PAO1: 1187 reactions and 48 genes (part 13 of 19).

reaction | equation | compartment | EC | gene rule | PMID
Lipid A GlcNII C3-prime palmitoyltransferase (PE, outer leaflet of ourter membrane) | phosphatidylethanolamine dihexadecanoyl [periplasm] + Pseudomonas aeruginosa LPS common antigen||modified Lipid A|GlcNI-C2-C12:0-secondary-C12:0(2-OH)|GlcNI-C3-C10:0|GlcNII-C2prime-C12:0-secondary-C12:0(2-OH)|GlcNII-C3prime-C10:0|GlcNII-C1prime-AraN [extracellular] -> 2-Acyl-sn-glycero-3-phosphoethanolamine (n-C16:0) [periplasm] + Pseudomonas aeruginosa LPS common antigen||modified Lipid A|GlcNI-C2-C12:0-secondary-C12:0(2-OH)|GlcNI-C3-C10:0|GlcNII-C2prime-C12:0-secondary-C12:0(2-OH)|GlcNII-C3prime-C10:0-secondary-C16:0|GlcNII-C1prime-AraN [extracellular] | several | - | PA1343 | -
Lipid A GlcNI C3 C10:0(3-OH) hydrolysis | H2O [periplasm] + Pseudomonas aeruginosa LPS common antigen||modified Lipid A|GlcNI-C2-C12:0-secondary-C12:0(2-OH)|GlcNI-C3-C10:0|GlcNII-C2prime-C12:0-secondary-C12:0(2-OH)|GlcNII-C3prime-C10:0-secondary-C16:0|GlcNII-C1prime-AraN [extracellular] -> H+ [periplasm] + Pseudomonas aeruginosa LPS common antigen||modified Lipid A|GlcNI-C2-C12:0-secondary-C12:0(2-OH)|GlcNI-C3|GlcNII-C2prime-C12:0-secondary-C12:0(2-OH)|GlcNII-C3prime-C10:0-secondary-C16:0|GlcNII-C1prime-AraN [extracellular] + (R)-3-hydroxydecanoate [periplasm] | several | - | pagL | -
Lipid A GlcNII C3-prime palmitoyltransferase (PG, outer leaflet of ourter membrane) | Phosphatidylglycerol dihexadecanoyl [periplasm] + Pseudomonas aeruginosa LPS common antigen||modified Lipid A|GlcNI-C2-C12:0-secondary-C12:0(2-OH)|GlcNI-C3-C10:0|GlcNII-C2prime-C12:0-secondary-C12:0(2-OH)|GlcNII-C3prime-C10:0|GlcNII-C1prime-AraN [extracellular] -> 2-Acyl-sn-glycero-3-phosphoglycerol hexadecanoyl [periplasm] + Pseudomonas aeruginosa LPS common antigen||modified Lipid A|GlcNI-C2-C12:0-secondary-C12:0(2-OH)|GlcNI-C3-C10:0|GlcNII-C2prime-C12:0-secondary-C12:0(2-OH)|GlcNII-C3prime-C10:0-secondary-C16:0|GlcNII-C1prime-AraN [extracellular] | several | - | PA1343 | -
Lipid A GlcNII C3-prime palmitoyltransferase (PC, outer leaflet of ourter membrane) | Pseudomonas aeruginosa LPS common antigen||modified Lipid A|GlcNI-C2-C12:0-secondary-C12:0(2-OH)|GlcNI-C3-C10:0|GlcNII-C2prime-C12:0-secondary-C12:0(2-OH)|GlcNII-C3prime-C10:0|GlcNII-C1prime-AraN [extracellular] + 1,2-Dihexadecanoyl-sn-glycero-3-phosphocholine [periplasm] -> Pseudomonas aeruginosa LPS common antigen||modified Lipid A|GlcNI-C2-C12:0-secondary-C12:0(2-OH)|GlcNI-C3-C10:0|GlcNII-C2prime-C12:0-secondary-C12:0(2-OH)|GlcNII-C3prime-C10:0-secondary-C16:0|GlcNII-C1prime-AraN [extracellular] + 2-Acyl-sn-glycero-3-phosphocholine hexadecanoyl [periplasm] | several | - | PA1343 | -
Lipid A GlcNII C3-prime palmitoyltransferase (PE, outer leaflet of ourter membrane) | phosphatidylethanolamine dihexadecanoyl [periplasm] + Pseudomonas aeruginosa LPS common antigen||modified Lipid A|GlcNI-C2-C12:0|GlcNI-C3-C10:0|GlcNII-C2prime-C12:0|GlcNII-C3prime-C10:0|no AraN [extracellular] -> 2-Acyl-sn-glycero-3-phosphoethanolamine (n-C16:0) [periplasm] + Pseudomonas aeruginosa LPS common antigen||modified Lipid A|GlcNI-C2-C12:0|GlcNI-C3-C10:0|GlcNII-C2prime-C12:0|GlcNII-C3prime-C10:0-secondary-C16:0|no AraN [extracellular] | several | - | PA1343 | -
Lipid A GlcNI C3 C10:0(3-OH) hydrolysis | H2O [periplasm] + Pseudomonas aeruginosa LPS common antigen||modified Lipid A|GlcNI-C2-C12:0|GlcNI-C3-C10:0|GlcNII-C2prime-C12:0|GlcNII-C3prime-C10:0-secondary-C16:0|no AraN [extracellular] -> H+ [periplasm] + Pseudomonas aeruginosa LPS common antigen||modified Lipid A|GlcNI-C2-C12:0|GlcNI-C3|GlcNII-C2prime-C12:0|GlcNII-C3prime-C10:0-secondary-C16:0|no AraN [extracellular] + (R)-3-hydroxydecanoate [periplasm] | several | - | pagL | -
Lipid A GlcNII C3-prime palmitoyltransferase (PG, outer leaflet of ourter membrane) | Phosphatidylglycerol dihexadecanoyl [periplasm] + Pseudomonas aeruginosa LPS common antigen||modified Lipid A|GlcNI-C2-C12:0|GlcNI-C3-C10:0|GlcNII-C2prime-C12:0|GlcNII-C3prime-C10:0|no AraN [extracellular] -> 2-Acyl-sn-glycero-3-phosphoglycerol hexadecanoyl [periplasm] + Pseudomonas aeruginosa LPS common antigen||modified Lipid A|GlcNI-C2-C12:0|GlcNI-C3-C10:0|GlcNII-C2prime-C12:0|GlcNII-C3prime-C10:0-secondary-C16:0|no AraN [extracellular] | several | - | PA1343 | -
Lipid A GlcNII C3-prime palmitoyltransferase (PC, outer leaflet of ourter membrane) | Pseudomonas aeruginosa LPS common antigen||modified Lipid A|GlcNI-C2-C12:0|GlcNI-C3-C10:0|GlcNII-C2prime-C12:0|GlcNII-C3prime-C10:0|no AraN [extracellular] + 1,2-Dihexadecanoyl-sn-glycero-3-phosphocholine [periplasm] -> Pseudomonas aeruginosa LPS common antigen||modified Lipid A|GlcNI-C2-C12:0|GlcNI-C3-C10:0|GlcNII-C2prime-C12:0|GlcNII-C3prime-C10:0-secondary-C16:0|no AraN [extracellular] + 2-Acyl-sn-glycero-3-phosphocholine hexadecanoyl [periplasm] | several | - | PA1343 | -
Lipid A GlcNII C3-prime palmitoyltransferase (PE, outer leaflet of ourter membrane) | phosphatidylethanolamine dihexadecanoyl [periplasm] + Pseudomonas aeruginosa LPS common antigen||modified Lipid A|GlcNI-C2-C12:0|GlcNI-C3-C10:0|GlcNII-C2prime-C12:0-secondary-C12:0(2-OH)|GlcNII-C3prime-C10:0|GlcNI-C1-AraN GlcNII-C1prime-AraN [extracellular] -> 2-Acyl-sn-glycero-3-phosphoethanolamine (n-C16:0) [periplasm] + Pseudomonas aeruginosa LPS common antigen||modified Lipid A|GlcNI-C2-C12:0|GlcNI-C3-C10:0|GlcNII-C2prime-C12:0-secondary-C12:0(2-OH)|GlcNII-C3prime-C10:0-secondary-C16:0|GlcNI-C1-AraN GlcNII-C1prime-AraN [extracellular] | several | - | PA1343 | -
Lipid A GlcNI C3 C10:0(3-OH) hydrolysis | H2O [periplasm] + Pseudomonas aeruginosa LPS common antigen||modified Lipid A|GlcNI-C2-C12:0|GlcNI-C3-C10:0|GlcNII-C2prime-C12:0-secondary-C12:0(2-OH)|GlcNII-C3prime-C10:0-secondary-C16:0|GlcNI-C1-AraN GlcNII-C1prime-AraN [extracellular] -> H+ [periplasm] + Pseudomonas aeruginosa LPS common antigen||modified Lipid A|GlcNI-C2-C12:0|GlcNI-C3|GlcNII-C2prime-C12:0-secondary-C12:0(2-OH)|GlcNII-C3prime-C10:0-secondary-C16:0|GlcNI-C1-AraN GlcNII-C1prime-AraN [extracellular] + (R)-3-hydroxydecanoate [periplasm] | several | - | pagL | -
Lipid A GlcNII C3-prime palmitoyltransferase (PG, outer leaflet of ourter membrane) | Phosphatidylglycerol dihexadecanoyl [periplasm] + Pseudomonas aeruginosa LPS common antigen||modified Lipid A|GlcNI-C2-C12:0|GlcNI-C3-C10:0|GlcNII-C2prime-C12:0-secondary-C12:0(2-OH)|GlcNII-C3prime-C10:0|GlcNI-C1-AraN GlcNII-C1prime-AraN [extracellular] -> 2-Acyl-sn-glycero-3-phosphoglycerol hexadecanoyl [periplasm] + Pseudomonas aeruginosa LPS common antigen||modified Lipid A|GlcNI-C2-C12:0|GlcNI-C3-C10:0|GlcNII-C2prime-C12:0-secondary-C12:0(2-OH)|GlcNII-C3prime-C10:0-secondary-C16:0|GlcNI-C1-AraN GlcNII-C1prime-AraN [extracellular] | several | - | PA1343 | -
Lipid A GlcNII C3-prime palmitoyltransferase (PC, outer leaflet of ourter membrane) | Pseudomonas aeruginosa LPS common antigen||modified Lipid A|GlcNI-C2-C12:0|GlcNI-C3-C10:0|GlcNII-C2prime-C12:0-secondary-C12:0(2-OH)|GlcNII-C3prime-C10:0|GlcNI-C1-AraN GlcNII-C1prime-AraN [extracellular] + 1,2-Dihexadecanoyl-sn-glycero-3-phosphocholine [periplasm] -> Pseudomonas aeruginosa LPS common antigen||modified Lipid A|GlcNI-C2-C12:0|GlcNI-C3-C10:0|GlcNII-C2prime-C12:0-secondary-C12:0(2-OH)|GlcNII-C3prime-C10:0-secondary-C16:0|GlcNI-C1-AraN GlcNII-C1prime-AraN [extracellular] + 2-Acyl-sn-glycero-3-phosphocholine hexadecanoyl [periplasm] | several | - | PA1343 | -
Lipid A GlcNII C3-prime palmitoyltransferase (PE, outer leaflet of ourter membrane) | phosphatidylethanolamine dihexadecanoyl [periplasm] + Pseudomonas aeruginosa LPS common antigen||modified Lipid A|GlcNI-C2-C12:0|GlcNI-C3-C10:0|GlcNII-C2prime-C12:0-secondary-C12:0(2-OH)|GlcNII-C3prime-C10:0|no AraN [extracellular] -> 2-Acyl-sn-glycero-3-phosphoethanolamine (n-C16:0) [periplasm] + Pseudomonas aeruginosa LPS common antigen||modified Lipid A|GlcNI-C2-C12:0|GlcNI-C3-C10:0|GlcNII-C2prime-C12:0-secondary-C12:0(2-OH)|GlcNII-C3prime-C10:0-secondary-C16:0|no AraN [extracellular] | several | - | PA1343 | -
Lipid A GlcNI C3 C10:0(3-OH) hydrolysis | H2O [periplasm] + Pseudomonas aeruginosa LPS common antigen||modified Lipid A|GlcNI-C2-C12:0|GlcNI-C3-C10:0|GlcNII-C2prime-C12:0-secondary-C12:0(2-OH)|GlcNII-C3prime-C10:0-secondary-C16:0|no AraN [extracellular] -> H+ [periplasm] + Pseudomonas aeruginosa LPS common antigen||modified Lipid A|GlcNI-C2-C12:0|GlcNI-C3|GlcNII-C2prime-C12:0-secondary-C12:0(2-OH)|GlcNII-C3prime-C10:0-secondary-C16:0|no AraN [extracellular] + (R)-3-hydroxydecanoate [periplasm] | several | - | pagL | -
Lipid A GlcNII C3-prime palmitoyltransferase (PG, outer leaflet of ourter membrane) | Phosphatidylglycerol dihexadecanoyl [periplasm] + Pseudomonas aeruginosa LPS common antigen||modified Lipid A|GlcNI-C2-C12:0|GlcNI-C3-C10:0|GlcNII-C2prime-C12:0-secondary-C12:0(2-OH)|GlcNII-C3prime-C10:0|no AraN [extracellular] -> 2-Acyl-sn-glycero-3-phosphoglycerol hexadecanoyl [periplasm] + Pseudomonas aeruginosa LPS common antigen||modified Lipid A|GlcNI-C2-C12:0|GlcNI-C3-C10:0|GlcNII-C2prime-C12:0-secondary-C12:0(2-OH)|GlcNII-C3prime-C10:0-secondary-C16:0|no AraN [extracellular] | several | - | PA1343 | -
Lipid A GlcNII C3-prime palmitoyltransferase (PC, outer leaflet of ourter membrane) | Pseudomonas aeruginosa LPS common antigen||modified Lipid A|GlcNI-C2-C12:0|GlcNI-C3-C10:0|GlcNII-C2prime-C12:0-secondary-C12:0(2-OH)|GlcNII-C3prime-C10:0|no AraN [extracellular] + 1,2-Dihexadecanoyl-sn-glycero-3-phosphocholine [periplasm] -> Pseudomonas aeruginosa LPS common antigen||modified Lipid A|GlcNI-C2-C12:0|GlcNI-C3-C10:0|GlcNII-C2prime-C12:0-secondary-C12:0(2-OH)|GlcNII-C3prime-C10:0-secondary-C16:0|no AraN [extracellular] + 2-Acyl-sn-glycero-3-phosphocholine hexadecanoyl [periplasm] | several | - | PA1343 | -
Lipid A GlcNII C3-prime palmitoyltransferase (PE, outer leaflet of ourter membrane) | phosphatidylethanolamine dihexadecanoyl [periplasm] + Pseudomonas aeruginosa LPS common antigen||modified Lipid A|GlcNI-C2-C12:0|GlcNI-C3-C10:0|GlcNII-C2prime-C12:0-secondary-C12:0(2-OH)|GlcNII-C3prime-C10:0|GlcNI-C1-AraN [extracellular] -> 2-Acyl-sn-glycero-3-phosphoethanolamine (n-C16:0) [periplasm] + Pseudomonas aeruginosa LPS common antigen||modified Lipid A|GlcNI-C2-C12:0|GlcNI-C3-C10:0|GlcNII-C2prime-C12:0-secondary-C12:0(2-OH)|GlcNII-C3prime-C10:0-secondary-C16:0|GlcNI-C1-AraN [extracellular] | several | - | PA1343 | -
Lipid A GlcNI C3 C10:0(3-OH) hydrolysis | H2O [periplasm] + Pseudomonas aeruginosa LPS common antigen||modified Lipid A|GlcNI-C2-C12:0|GlcNI-C3-C10:0|GlcNII-C2prime-C12:0-secondary-C12:0(2-OH)|GlcNII-C3prime-C10:0-secondary-C16:0|GlcNI-C1-AraN [extracellular] -> H+ [periplasm] + Pseudomonas aeruginosa LPS common antigen||modified Lipid A|GlcNI-C2-C12:0|GlcNI-C3|GlcNII-C2prime-C12:0-secondary-C12:0(2-OH)|GlcNII-C3prime-C10:0-secondary-C16:0|GlcNI-C1-AraN [extracellular] + (R)-3-hydroxydecanoate [periplasm] | several | - | pagL | -
Lipid A GlcNII C3-prime palmitoyltransferase (PG, outer leaflet of ourter membrane) | Phosphatidylglycerol dihexadecanoyl [periplasm] + Pseudomonas aeruginosa LPS common antigen||modified Lipid A|GlcNI-C2-C12:0|GlcNI-C3-C10:0|GlcNII-C2prime-C12:0-secondary-C12:0(2-OH)|GlcNII-C3prime-C10:0|GlcNI-C1-AraN [extracellular] -> 2-Acyl-sn-glycero-3-phosphoglycerol hexadecanoyl [periplasm] + Pseudomonas aeruginosa LPS common antigen||modified Lipid A|GlcNI-C2-C12:0|GlcNI-C3-C10:0|GlcNII-C2prime-C12:0-secondary-C12:0(2-OH)|GlcNII-C3prime-C10:0-secondary-C16:0|GlcNI-C1-AraN [extracellular] | several | - | PA1343 | -
Lipid A GlcNII C3-prime palmitoyltransferase (PC, outer leaflet of ourter membrane) | Pseudomonas aeruginosa LPS common antigen||modified Lipid A|GlcNI-C2-C12:0|GlcNI-C3-C10:0|GlcNII-C2prime-C12:0-secondary-C12:0(2-OH)|GlcNII-C3prime-C10:0|GlcNI-C1-AraN [extracellular] + 1,2-Dihexadecanoyl-sn-glycero-3-phosphocholine [periplasm] -> Pseudomonas aeruginosa LPS common antigen||modified Lipid A|GlcNI-C2-C12:0|GlcNI-C3-C10:0|GlcNII-C2prime-C12:0-secondary-C12:0(2-OH)|GlcNII-C3prime-C10:0-secondary-C16:0|GlcNI-C1-AraN [extracellular] + 2-Acyl-sn-glycero-3-phosphocholine hexadecanoyl [periplasm] | several | - | PA1343 | -
Lipid A GlcNII C3-prime palmitoyltransferase (PE, outer leaflet of ourter membrane) | phosphatidylethanolamine dihexadecanoyl [periplasm] + Pseudomonas aeruginosa LPS common antigen||modified Lipid A|GlcNI-C2-C12:0-secondary-C12:0(2-OH)|GlcNI-C3-C10:0|GlcNII-C2prime-C12:0-secondary-C12:0|GlcNII-C3prime-C10:0|GlcNI-C1-AraN GlcNII-C1prime-AraN [extracellular] -> 2-Acyl-sn-glycero-3-phosphoethanolamine (n-C16:0) [periplasm] + Pseudomonas aeruginosa LPS common antigen||modified Lipid A|GlcNI-C2-C12:0-secondary-C12:0(2-OH)|GlcNI-C3-C10:0|GlcNII-C2prime-C12:0-secondary-C12:0|GlcNII-C3prime-C10:0-secondary-C16:0|GlcNI-C1-AraN GlcNII-C1prime-AraN [extracellular] | several | - | PA1343 | -
Lipid A GlcNI C3 C10:0(3-OH) hydrolysis | H2O [periplasm] + Pseudomonas aeruginosa LPS common antigen||modified Lipid A|GlcNI-C2-C12:0-secondary-C12:0(2-OH)|GlcNI-C3-C10:0|GlcNII-C2prime-C12:0-secondary-C12:0|GlcNII-C3prime-C10:0-secondary-C16:0|GlcNI-C1-AraN GlcNII-C1prime-AraN [extracellular] -> H+ [periplasm] + Pseudomonas aeruginosa LPS common antigen||modified Lipid A|GlcNI-C2-C12:0-secondary-C12:0(2-OH)|GlcNI-C3|GlcNII-C2prime-C12:0-secondary-C12:0|GlcNII-C3prime-C10:0-secondary-C16:0|GlcNI-C1-AraN GlcNII-C1prime-AraN [extracellular] + (R)-3-hydroxydecanoate [periplasm] | several | - | pagL | -
Lipid A GlcNII C3-prime palmitoyltransferase (PG, outer leaflet of ourter membrane) | Phosphatidylglycerol dihexadecanoyl [periplasm] + Pseudomonas aeruginosa LPS common antigen||modified Lipid A|GlcNI-C2-C12:0-secondary-C12:0(2-OH)|GlcNI-C3-C10:0|GlcNII-C2prime-C12:0-secondary-C12:0|GlcNII-C3prime-C10:0|GlcNI-C1-AraN GlcNII-C1prime-AraN [extracellular] -> 2-Acyl-sn-glycero-3-phosphoglycerol hexadecanoyl [periplasm] + Pseudomonas aeruginosa LPS common antigen||modified Lipid A|GlcNI-C2-C12:0-secondary-C12:0(2-OH)|GlcNI-C3-C10:0|GlcNII-C2prime-C12:0-secondary-C12:0|GlcNII-C3prime-C10:0-secondary-C16:0|GlcNI-C1-AraN GlcNII-C1prime-AraN [extracellular] | several | - | PA1343 | -
Lipid A GlcNII C3-prime palmitoyltransferase (PC, outer leaflet of ourter membrane) | Pseudomonas aeruginosa LPS common antigen||modified Lipid A|GlcNI-C2-C12:0-secondary-C12:0(2-OH)|GlcNI-C3-C10:0|GlcNII-C2prime-C12:0-secondary-C12:0|GlcNII-C3prime-C10:0|GlcNI-C1-AraN GlcNII-C1prime-AraN [extracellular] + 1,2-Dihexadecanoyl-sn-glycero-3-phosphocholine [periplasm] -> Pseudomonas aeruginosa LPS common antigen||modified Lipid A|GlcNI-C2-C12:0-secondary-C12:0(2-OH)|GlcNI-C3-C10:0|GlcNII-C2prime-C12:0-secondary-C12:0|GlcNII-C3prime-C10:0-secondary-C16:0|GlcNI-C1-AraN GlcNII-C1prime-AraN [extracellular] + 2-Acyl-sn-glycero-3-phosphocholine hexadecanoyl [periplasm] | several | - | PA1343 | -
Lipid A GlcI C1 L-Ara4N transferase | Undecaprenyl phosphate alpha-L-Ara4N + Pseudomonas aeruginosa LPS - glycoform2||modified Lipid A|GlcNI-C2-C12:0-secondary-C12:0|GlcNI-C3-C10:0|GlcNII-C2prime-C12:0|GlcNII-C3prime-C10:0|no AraN -> Undecaprenylphosphate + Pseudomonas aeruginosa LPS - glycoform2||modified Lipid A|GlcNI-C2-C12:0-secondary-C12:0|GlcNI-C3-C10:0|GlcNII-C2prime-C12:0|GlcNII-C3prime-C10:0|GlcNI-C1-AraN | periplasm | - | arnT | -
Pseudomonas aeruginosa common antigen assembly||modified Lipid A|GlcNI-C2-C12:0-secondary-C12:0|GlcNI-C3-C10:0|GlcNII-C2prime-C12:0|GlcNII-C3prime-C10:0|GlcNI-C1-AraN[p] | Pseudomonas aeruginosa LPS - glycoform2||modified Lipid A|GlcNI-C2-C12:0-secondary-C12:0|GlcNI-C3-C10:0|GlcNII-C2prime-C12:0|GlcNII-C3prime-C10:0|GlcNI-C1-AraN + Pseudomonas Common O Polysaccharide -> H2O + Pseudomonas aeruginosa O5 lipopolysaccharide||modified Lipid A|GlcNI-C2-C12:0-secondary-C12:0|GlcNI-C3-C10:0|GlcNII-C2prime-C12:0|GlcNII-C3prime-C10:0|GlcNI-C1-AraN | periplasm | - | waaL | -
Pseudomonas aeruginosa O5 antigen assdembly||modified Lipid A|GlcNI-C2-C12:0-secondary-C12:0|GlcNI-C3-C10:0|GlcNII-C2prime-C12:0|GlcNII-C3prime-C10:0|GlcNI-C1-AraN[p] | Pseudomonas aeruginosa LPS - glycoform2||modified Lipid A|GlcNI-C2-C12:0-secondary-C12:0|GlcNI-C3-C10:0|GlcNII-C2prime-C12:0|GlcNII-C3prime-C10:0|GlcNI-C1-AraN + Pseudomonas aeruginosa LPS - O5 antigen polymer -> Pseudomonas aeruginosa LPS common antigen||modified Lipid A|GlcNI-C2-C12:0-secondary-C12:0|GlcNI-C3-C10:0|GlcNII-C2prime-C12:0|GlcNII-C3prime-C10:0|GlcNI-C1-AraN | periplasm | - | waaL | -
Lipid A GlcII C1-prime secondary L-Ara4N transferase | Undecaprenyl phosphate alpha-L-Ara4N + Pseudomonas aeruginosa LPS - glycoform2||modified Lipid A|GlcNI-C2-C12:0-secondary-C12:0|GlcNI-C3-C10:0|GlcNII-C2prime-C12:0|GlcNII-C3prime-C10:0|GlcNI-C1-AraN -> Undecaprenylphosphate + Pseudomonas aeruginosa LPS - glycoform2||modified Lipid A|GlcNI-C2-C12:0-secondary-C12:0|GlcNI-C3-C10:0|GlcNII-C2prime-C12:0|GlcNII-C3prime-C10:0|GlcNI-C1-AraN GlcNII-C1prime-AraN | periplasm | - | arnT | -
Pseudomonas aeruginosa common antigen assembly||modified Lipid A|GlcNI-C2-C12:0-secondary-C12:0|GlcNI-C3-C10:0|GlcNII-C2prime-C12:0|GlcNII-C3prime-C10:0|GlcNI-C1-AraN GlcNII-C1prime-AraN[p] | Pseudomonas aeruginosa LPS - glycoform2||modified Lipid A|GlcNI-C2-C12:0-secondary-C12:0|GlcNI-C3-C10:0|GlcNII-C2prime-C12:0|GlcNII-C3prime-C10:0|GlcNI-C1-AraN GlcNII-C1prime-AraN + Pseudomonas Common O Polysaccharide -> H2O + Pseudomonas aeruginosa O5 lipopolysaccharide||modified Lipid A|GlcNI-C2-C12:0-secondary-C12:0|GlcNI-C3-C10:0|GlcNII-C2prime-C12:0|GlcNII-C3prime-C10:0|GlcNI-C1-AraN GlcNII-C1prime-AraN | periplasm | - | waaL | -
Pseudomonas aeruginosa O5 antigen assdembly||modified Lipid A|GlcNI-C2-C12:0-secondary-C12:0|GlcNI-C3-C10:0|GlcNII-C2prime-C12:0|GlcNII-C3prime-C10:0|GlcNI-C1-AraN GlcNII-C1prime-AraN[p] | Pseudomonas aeruginosa LPS - glycoform2||modified Lipid A|GlcNI-C2-C12:0-secondary-C12:0|GlcNI-C3-C10:0|GlcNII-C2prime-C12:0|GlcNII-C3prime-C10:0|GlcNI-C1-AraN GlcNII-C1prime-AraN + Pseudomonas aeruginosa LPS - O5 antigen polymer -> Pseudomonas aeruginosa LPS common antigen||modified Lipid A|GlcNI-C2-C12:0-secondary-C12:0|GlcNI-C3-C10:0|GlcNII-C2prime-C12:0|GlcNII-C3prime-C10:0|GlcNI-C1-AraN GlcNII-C1prime-AraN | periplasm | - | waaL | -
Lipid A GlcII C1-prime L-Ara4N transferase | Undecaprenyl phosphate alpha-L-Ara4N + Pseudomonas aeruginosa LPS - glycoform2||modified Lipid A|GlcNI-C2-C12:0-secondary-C12:0|GlcNI-C3-C10:0|GlcNII-C2prime-C12:0|GlcNII-C3prime-C10:0|no AraN -> Undecaprenylphosphate + Pseudomonas aeruginosa LPS - glycoform2||modified Lipid A|GlcNI-C2-C12:0-secondary-C12:0|GlcNI-C3-C10:0|GlcNII-C2prime-C12:0|GlcNII-C3prime-C10:0|GlcNII-C1prime-AraN | periplasm | - | arnT | -
Pseudomonas aeruginosa common antigen assembly||modified Lipid A|GlcNI-C2-C12:0-secondary-C12:0|GlcNI-C3-C10:0|GlcNII-C2prime-C12:0|GlcNII-C3prime-C10:0|GlcNII-C1prime-AraN[p] | Pseudomonas aeruginosa LPS - glycoform2||modified Lipid A|GlcNI-C2-C12:0-secondary-C12:0|GlcNI-C3-C10:0|GlcNII-C2prime-C12:0|GlcNII-C3prime-C10:0|GlcNII-C1prime-AraN + Pseudomonas Common O Polysaccharide -> H2O + Pseudomonas aeruginosa O5 lipopolysaccharide||modified Lipid A|GlcNI-C2-C12:0-secondary-C12:0|GlcNI-C3-C10:0|GlcNII-C2prime-C12:0|GlcNII-C3prime-C10:0|GlcNII-C1prime-AraN | periplasm | - | waaL | -
Pseudomonas aeruginosa O5 antigen assdembly||modified Lipid A|GlcNI-C2-C12:0-secondary-C12:0|GlcNI-C3-C10:0|GlcNII-C2prime-C12:0|GlcNII-C3prime-C10:0|GlcNII-C1prime-AraN[p] | Pseudomonas aeruginosa LPS - glycoform2||modified Lipid A|GlcNI-C2-C12:0-secondary-C12:0|GlcNI-C3-C10:0|GlcNII-C2prime-C12:0|GlcNII-C3prime-C10:0|GlcNII-C1prime-AraN + Pseudomonas aeruginosa LPS - O5 antigen polymer -> Pseudomonas aeruginosa LPS common antigen||modified Lipid A|GlcNI-C2-C12:0-secondary-C12:0|GlcNI-C3-C10:0|GlcNII-C2prime-C12:0|GlcNII-C3prime-C10:0|GlcNII-C1prime-AraN | periplasm | - | waaL | -
Lipid A GlcI C1 secondary L-Ara4N transferase | Undecaprenyl phosphate alpha-L-Ara4N + Pseudomonas aeruginosa LPS - glycoform2||modified Lipid A|GlcNI-C2-C12:0-secondary-C12:0|GlcNI-C3-C10:0|GlcNII-C2prime-C12:0|GlcNII-C3prime-C10:0|GlcNII-C1prime-AraN -> Undecaprenylphosphate + Pseudomonas aeruginosa LPS - glycoform2||modified Lipid A|GlcNI-C2-C12:0-secondary-C12:0|GlcNI-C3-C10:0|GlcNII-C2prime-C12:0|GlcNII-C3prime-C10:0|GlcNI-C1-AraN GlcNII-C1prime-AraN | periplasm | - | arnT | -
Lipid A GlcII C1-prime L-Ara4N transferase | Undecaprenyl phosphate alpha-L-Ara4N + Pseudomonas aeruginosa LPS - glycoform2||modified Lipid A|GlcNI-C2-C12:0|GlcNI-C3-C10:0|GlcNII-C2prime-C12:0-secondary-C12:0(2-OH)|GlcNII-C3prime-C10:0|no AraN -> Undecaprenylphosphate + Pseudomonas aeruginosa LPS - glycoform2||modified Lipid A|GlcNI-C2-C12:0|GlcNI-C3-C10:0|GlcNII-C2prime-C12:0-secondary-C12:0(2-OH)|GlcNII-C3prime-C10:0|GlcNII-C1prime-AraN | periplasm | - | arnT | -
Pseudomonas aeruginosa common antigen assembly||modified Lipid A|GlcNI-C2-C12:0|GlcNI-C3-C10:0|GlcNII-C2prime-C12:0-secondary-C12:0(2-OH)|GlcNII-C3prime-C10:0|GlcNII-C1prime-AraN[p] | Pseudomonas aeruginosa LPS - glycoform2||modified Lipid A|GlcNI-C2-C12:0|GlcNI-C3-C10:0|GlcNII-C2prime-C12:0-secondary-C12:0(2-OH)|GlcNII-C3prime-C10:0|GlcNII-C1prime-AraN + Pseudomonas Common O Polysaccharide -> H2O + Pseudomonas aeruginosa O5 lipopolysaccharide||modified Lipid A|GlcNI-C2-C12:0|GlcNI-C3-C10:0|GlcNII-C2prime-C12:0-secondary-C12:0(2-OH)|GlcNII-C3prime-C10:0|GlcNII-C1prime-AraN | periplasm | - | waaL | -
Pseudomonas aeruginosa O5 antigen assdembly||modified Lipid A|GlcNI-C2-C12:0|GlcNI-C3-C10:0|GlcNII-C2prime-C12:0-secondary-C12:0(2-OH)|GlcNII-C3prime-C10:0|GlcNII-C1prime-AraN[p] | Pseudomonas aeruginosa LPS - glycoform2||modified Lipid A|GlcNI-C2-C12:0|GlcNI-C3-C10:0|GlcNII-C2prime-C12:0-secondary-C12:0(2-OH)|GlcNII-C3prime-C10:0|GlcNII-C1prime-AraN + Pseudomonas aeruginosa LPS - O5 antigen polymer -> Pseudomonas aeruginosa LPS common antigen||modified Lipid A|GlcNI-C2-C12:0|GlcNI-C3-C10:0|GlcNII-C2prime-C12:0-secondary-C12:0(2-OH)|GlcNII-C3prime-C10:0|GlcNII-C1prime-AraN | periplasm | - | waaL | -
Lipid A GlcI C1 secondary L-Ara4N transferase | Undecaprenyl phosphate alpha-L-Ara4N + Pseudomonas aeruginosa LPS - glycoform2||modified Lipid A|GlcNI-C2-C12:0|GlcNI-C3-C10:0|GlcNII-C2prime-C12:0-secondary-C12:0(2-OH)|GlcNII-C3prime-C10:0|GlcNII-C1prime-AraN -> Undecaprenylphosphate + Pseudomonas aeruginosa LPS - glycoform2||modified Lipid A|GlcNI-C2-C12:0|GlcNI-C3-C10:0|GlcNII-C2prime-C12:0-secondary-C12:0(2-OH)|GlcNII-C3prime-C10:0|GlcNI-C1-AraN GlcNII-C1prime-AraN | periplasm | - | arnT | -
Pseudomonas aeruginosa common antigen assembly||modified Lipid A|GlcNI-C2-C12:0|GlcNI-C3-C10:0|GlcNII-C2prime-C12:0-secondary-C12:0(2-OH)|GlcNII-C3prime-C10:0|GlcNI-C1-AraN GlcNII-C1prime-AraN[p] | Pseudomonas aeruginosa LPS - glycoform2||modified Lipid A|GlcNI-C2-C12:0|GlcNI-C3-C10:0|GlcNII-C2prime-C12:0-secondary-C12:0(2-OH)|GlcNII-C3prime-C10:0|GlcNI-C1-AraN GlcNII-C1prime-AraN + Pseudomonas Common O Polysaccharide -> H2O + Pseudomonas aeruginosa O5 lipopolysaccharide||modified Lipid A|GlcNI-C2-C12:0|GlcNI-C3-C10:0|GlcNII-C2prime-C12:0-secondary-C12:0(2-OH)|GlcNII-C3prime-C10:0|GlcNI-C1-AraN GlcNII-C1prime-AraN | periplasm | - | waaL | -
Pseudomonas aeruginosa O5 antigen assdembly||modified Lipid A|GlcNI-C2-C12:0|GlcNI-C3-C10:0|GlcNII-C2prime-C12:0-secondary-C12:0(2-OH)|GlcNII-C3prime-C10:0|GlcNI-C1-AraN GlcNII-C1prime-AraN[p] | Pseudomonas aeruginosa LPS - glycoform2||modified Lipid A|GlcNI-C2-C12:0|GlcNI-C3-C10:0|GlcNII-C2prime-C12:0-secondary-C12:0(2-OH)|GlcNII-C3prime-C10:0|GlcNI-C1-AraN GlcNII-C1prime-AraN + Pseudomonas aeruginosa LPS - O5 antigen polymer -> Pseudomonas aeruginosa LPS common antigen||modified Lipid A|GlcNI-C2-C12:0|GlcNI-C3-C10:0|GlcNII-C2prime-C12:0-secondary-C12:0(2-OH)|GlcNII-C3prime-C10:0|GlcNI-C1-AraN GlcNII-C1prime-AraN | periplasm | - | waaL | -
Lipid A GlcI C1 L-Ara4N transferase | Undecaprenyl phosphate alpha-L-Ara4N + Pseudomonas aeruginosa LPS - glycoform2||modified Lipid A|GlcNI-C2-C12:0|GlcNI-C3-C10:0|GlcNII-C2prime-C12:0-secondary-C12:0(2-OH)|GlcNII-C3prime-C10:0|no AraN -> Undecaprenylphosphate + Pseudomonas aeruginosa LPS - glycoform2||modified Lipid A|GlcNI-C2-C12:0|GlcNI-C3-C10:0|GlcNII-C2prime-C12:0-secondary-C12:0(2-OH)|GlcNII-C3prime-C10:0|GlcNI-C1-AraN | periplasm | - | arnT | -
Pseudomonas aeruginosa common antigen assembly||modified Lipid A|GlcNI-C2-C12:0|GlcNI-C3-C10:0|GlcNII-C2prime-C12:0-secondary-C12:0(2-OH)|GlcNII-C3prime-C10:0|GlcNI-C1-AraN[p] | Pseudomonas aeruginosa LPS - glycoform2||modified Lipid A|GlcNI-C2-C12:0|GlcNI-C3-C10:0|GlcNII-C2prime-C12:0-secondary-C12:0(2-OH)|GlcNII-C3prime-C10:0|GlcNI-C1-AraN + Pseudomonas Common O Polysaccharide -> H2O + Pseudomonas aeruginosa O5 lipopolysaccharide||modified Lipid A|GlcNI-C2-C12:0|GlcNI-C3-C10:0|GlcNII-C2prime-C12:0-secondary-C12:0(2-OH)|GlcNII-C3prime-C10:0|GlcNI-C1-AraN | periplasm | - | waaL | -
Pseudomonas aeruginosa O5 antigen assdembly||modified Lipid A|GlcNI-C2-C12:0|GlcNI-C3-C10:0|GlcNII-C2prime-C12:0-secondary-C12:0(2-OH)|GlcNII-C3prime-C10:0|GlcNI-C1-AraN[p] | Pseudomonas aeruginosa LPS - glycoform2||modified Lipid A|GlcNI-C2-C12:0|GlcNI-C3-C10:0|GlcNII-C2prime-C12:0-secondary-C12:0(2-OH)|GlcNII-C3prime-C10:0|GlcNI-C1-AraN + Pseudomonas aeruginosa LPS - O5 antigen polymer -> Pseudomonas aeruginosa LPS common antigen||modified Lipid A|GlcNI-C2-C12:0|GlcNI-C3-C10:0|GlcNII-C2prime-C12:0-secondary-C12:0(2-OH)|GlcNII-C3prime-C10:0|GlcNI-C1-AraN | periplasm | - | waaL | -
Lipid A GlcII C1-prime secondary L-Ara4N transferase | Undecaprenyl phosphate alpha-L-Ara4N + Pseudomonas aeruginosa LPS - glycoform2||modified Lipid A|GlcNI-C2-C12:0|GlcNI-C3-C10:0|GlcNII-C2prime-C12:0-secondary-C12:0(2-OH)|GlcNII-C3prime-C10:0|GlcNI-C1-AraN -> Undecaprenylphosphate + Pseudomonas aeruginosa LPS - glycoform2||modified Lipid A|GlcNI-C2-C12:0|GlcNI-C3-C10:0|GlcNII-C2prime-C12:0-secondary-C12:0(2-OH)|GlcNII-C3prime-C10:0|GlcNI-C1-AraN GlcNII-C1prime-AraN | periplasm | - | arnT | -
Lipid A GlcII C1-prime L-Ara4N transferase | Undecaprenyl phosphate alpha-L-Ara4N + Pseudomonas aeruginosa LPS - glycoform2||modified Lipid A|GlcNI-C2-C12:0-secondary-C12:0(2-OH)|GlcNI-C3-C10:0|GlcNII-C2prime-C12:0-secondary-C12:0|GlcNII-C3prime-C10:0|no AraN -> Undecaprenylphosphate + Pseudomonas aeruginosa LPS - glycoform2||modified Lipid A|GlcNI-C2-C12:0-secondary-C12:0(2-OH)|GlcNI-C3-C10:0|GlcNII-C2prime-C12:0-secondary-C12:0|GlcNII-C3prime-C10:0|GlcNII-C1prime-AraN | periplasm | - | arnT | -
Pseudomonas aeruginosa common antigen assembly||modified Lipid A|GlcNI-C2-C12:0-secondary-C12:0(2-OH)|GlcNI-C3-C10:0|GlcNII-C2prime-C12:0-secondary-C12:0|GlcNII-C3prime-C10:0|GlcNII-C1prime-AraN[p] | Pseudomonas aeruginosa LPS - glycoform2||modified Lipid A|GlcNI-C2-C12:0-secondary-C12:0(2-OH)|GlcNI-C3-C10:0|GlcNII-C2prime-C12:0-secondary-C12:0|GlcNII-C3prime-C10:0|GlcNII-C1prime-AraN + Pseudomonas Common O Polysaccharide -> H2O + Pseudomonas aeruginosa O5 lipopolysaccharide||modified Lipid A|GlcNI-C2-C12:0-secondary-C12:0(2-OH)|GlcNI-C3-C10:0|GlcNII-C2prime-C12:0-secondary-C12:0|GlcNII-C3prime-C10:0|GlcNII-C1prime-AraN | periplasm | - | waaL | -
Pseudomonas aeruginosa O5 antigen assdembly||modified Lipid A|GlcNI-C2-C12:0-secondary-C12:0(2-OH)|GlcNI-C3-C10:0|GlcNII-C2prime-C12:0-secondary-C12:0|GlcNII-C3prime-C10:0|GlcNII-C1prime-AraN[p] | Pseudomonas aeruginosa LPS - glycoform2||modified Lipid A|GlcNI-C2-C12:0-secondary-C12:0(2-OH)|GlcNI-C3-C10:0|GlcNII-C2prime-C12:0-secondary-C12:0|GlcNII-C3prime-C10:0|GlcNII-C1prime-AraN + Pseudomonas aeruginosa LPS - O5 antigen polymer -> Pseudomonas aeruginosa LPS common antigen||modified Lipid A|GlcNI-C2-C12:0-secondary-C12:0(2-OH)|GlcNI-C3-C10:0|GlcNII-C2prime-C12:0-secondary-C12:0|GlcNII-C3prime-C10:0|GlcNII-C1prime-AraN | periplasm | - | waaL | -
Lipid A GlcI C1 secondary L-Ara4N transferase | Undecaprenyl phosphate alpha-L-Ara4N + Pseudomonas aeruginosa LPS - glycoform2||modified Lipid A|GlcNI-C2-C12:0-secondary-C12:0(2-OH)|GlcNI-C3-C10:0|GlcNII-C2prime-C12:0-secondary-C12:0|GlcNII-C3prime-C10:0|GlcNII-C1prime-AraN -> Undecaprenylphosphate + Pseudomonas aeruginosa LPS - glycoform2||modified Lipid A|GlcNI-C2-C12:0-secondary-C12:0(2-OH)|GlcNI-C3-C10:0|GlcNII-C2prime-C12:0-secondary-C12:0|GlcNII-C3prime-C10:0|GlcNI-C1-AraN GlcNII-C1prime-AraN | periplasm | - | arnT | -
Pseudomonas aeruginosa common antigen assembly||modified Lipid A|GlcNI-C2-C12:0-secondary-C12:0(2-OH)|GlcNI-C3-C10:0|GlcNII-C2prime-C12:0-secondary-C12:0|GlcNII-C3prime-C10:0|GlcNI-C1-AraN GlcNII-C1prime-AraN[p] | Pseudomonas aeruginosa LPS - glycoform2||modified Lipid A|GlcNI-C2-C12:0-secondary-C12:0(2-OH)|GlcNI-C3-C10:0|GlcNII-C2prime-C12:0-secondary-C12:0|GlcNII-C3prime-C10:0|GlcNI-C1-AraN GlcNII-C1prime-AraN + Pseudomonas Common O Polysaccharide -> H2O + Pseudomonas aeruginosa O5 lipopolysaccharide||modified Lipid A|GlcNI-C2-C12:0-secondary-C12:0(2-OH)|GlcNI-C3-C10:0|GlcNII-C2prime-C12:0-secondary-C12:0|GlcNII-C3prime-C10:0|GlcNI-C1-AraN GlcNII-C1prime-AraN | periplasm | - | waaL | -
Pseudomonas aeruginosa O5 antigen assdembly||modified Lipid A|GlcNI-C2-C12:0-secondary-C12:0(2-OH)|GlcNI-C3-C10:0|GlcNII-C2prime-C12:0-secondary-C12:0|GlcNII-C3prime-C10:0|GlcNI-C1-AraN GlcNII-C1prime-AraN[p] | Pseudomonas aeruginosa LPS - glycoform2||modified Lipid A|GlcNI-C2-C12:0-secondary-C12:0(2-OH)|GlcNI-C3-C10:0|GlcNII-C2prime-C12:0-secondary-C12:0|GlcNII-C3prime-C10:0|GlcNI-C1-AraN GlcNII-C1prime-AraN + Pseudomonas aeruginosa LPS - O5 antigen polymer -> Pseudomonas aeruginosa LPS common antigen||modified Lipid A|GlcNI-C2-C12:0-secondary-C12:0(2-OH)|GlcNI-C3-C10:0|GlcNII-C2prime-C12:0-secondary-C12:0|GlcNII-C3prime-C10:0|GlcNI-C1-AraN GlcNII-C1prime-AraN | periplasm | - | waaL | -
Lipid A GlcI C1 L-Ara4N transferase | Undecaprenyl phosphate alpha-L-Ara4N + Pseudomonas aeruginosa LPS - glycoform2||modified Lipid A|GlcNI-C2-C12:0-secondary-C12:0(2-OH)|GlcNI-C3-C10:0|GlcNII-C2prime-C12:0-secondary-C12:0|GlcNII-C3prime-C10:0|no AraN -> Undecaprenylphosphate + Pseudomonas aeruginosa LPS - glycoform2||modified Lipid A|GlcNI-C2-C12:0-secondary-C12:0(2-OH)|GlcNI-C3-C10:0|GlcNII-C2prime-C12:0-secondary-C12:0|GlcNII-C3prime-C10:0|GlcNI-C1-AraN | periplasm | - | arnT | -
Pseudomonas aeruginosa common antigen assembly||modified Lipid A|GlcNI-C2-C12:0-secondary-C12:0(2-OH)|GlcNI-C3-C10:0|GlcNII-C2prime-C12:0-secondary-C12:0|GlcNII-C3prime-C10:0|GlcNI-C1-AraN[p] | Pseudomonas aeruginosa LPS - glycoform2||modified Lipid A|GlcNI-C2-C12:0-secondary-C12:0(2-OH)|GlcNI-C3-C10:0|GlcNII-C2prime-C12:0-secondary-C12:0|GlcNII-C3prime-C10:0|GlcNI-C1-AraN + Pseudomonas Common O Polysaccharide -> H2O + Pseudomonas aeruginosa O5 lipopolysaccharide||modified Lipid A|GlcNI-C2-C12:0-secondary-C12:0(2-OH)|GlcNI-C3-C10:0|GlcNII-C2prime-C12:0-secondary-C12:0|GlcNII-C3prime-C10:0|GlcNI-C1-AraN | periplasm | - | waaL | -
Pseudomonas aeruginosa O5 antigen assdembly||modified Lipid A|GlcNI-C2-C12:0-secondary-C12:0(2-OH)|GlcNI-C3-C10:0|GlcNII-C2prime-C12:0-secondary-C12:0|GlcNII-C3prime-C10:0|GlcNI-C1-AraN[p] | Pseudomonas aeruginosa LPS - glycoform2||modified Lipid A|GlcNI-C2-C12:0-secondary-C12:0(2-OH)|GlcNI-C3-C10:0|GlcNII-C2prime-C12:0-secondary-C12:0|GlcNII-C3prime-C10:0|GlcNI-C1-AraN + Pseudomonas aeruginosa LPS - O5 antigen polymer -> Pseudomonas aeruginosa LPS common antigen||modified Lipid A|GlcNI-C2-C12:0-secondary-C12:0(2-OH)|GlcNI-C3-C10:0|GlcNII-C2prime-C12:0-secondary-C12:0|GlcNII-C3prime-C10:0|GlcNI-C1-AraN | periplasm | - | waaL | -
Lipid A GlcII C1-prime secondary L-Ara4N transferase | Undecaprenyl phosphate alpha-L-Ara4N + Pseudomonas aeruginosa LPS - glycoform2||modified Lipid A|GlcNI-C2-C12:0-secondary-C12:0(2-OH)|GlcNI-C3-C10:0|GlcNII-C2prime-C12:0-secondary-C12:0|GlcNII-C3prime-C10:0|GlcNI-C1-AraN -> Undecaprenylphosphate + Pseudomonas aeruginosa LPS - glycoform2||modified Lipid A|GlcNI-C2-C12:0-secondary-C12:0(2-OH)|GlcNI-C3-C10:0|GlcNII-C2prime-C12:0-secondary-C12:0|GlcNII-C3prime-C10:0|GlcNI-C1-AraN GlcNII-C1prime-AraN | periplasm | - | arnT | -
Lipid A GlcI C1 L-Ara4N transferase | Undecaprenyl phosphate alpha-L-Ara4N + Pseudomonas aeruginosa LPS - glycoform2||modified Lipid A|GlcNI-C2-C12:0-secondary-C12:0|GlcNI-C3-C10:0|GlcNII-C2prime-C12:0-secondary-C12:0|GlcNII-C3prime-C10:0|no AraN -> Undecaprenylphosphate + Pseudomonas aeruginosa LPS - glycoform2||modified Lipid A|GlcNI-C2-C12:0-secondary-C12:0|GlcNI-C3-C10:0|GlcNII-C2prime-C12:0-secondary-C12:0|GlcNII-C3prime-C10:0|GlcNI-C1-AraN | periplasm | - | arnT | -
Pseudomonas aeruginosa common antigen assembly||modified Lipid A|GlcNI-C2-C12:0-secondary-C12:0|GlcNI-C3-C10:0|GlcNII-C2prime-C12:0-secondary-C12:0|GlcNII-C3prime-C10:0|GlcNI-C1-AraN[p] | Pseudomonas aeruginosa LPS - glycoform2||modified Lipid A|GlcNI-C2-C12:0-secondary-C12:0|GlcNI-C3-C10:0|GlcNII-C2prime-C12:0-secondary-C12:0|GlcNII-C3prime-C10:0|GlcNI-C1-AraN + Pseudomonas Common O Polysaccharide -> H2O + Pseudomonas aeruginosa O5 lipopolysaccharide||modified Lipid A|GlcNI-C2-C12:0-secondary-C12:0|GlcNI-C3-C10:0|GlcNII-C2prime-C12:0-secondary-C12:0|GlcNII-C3prime-C10:0|GlcNI-C1-AraN | periplasm | - | waaL | -
Pseudomonas aeruginosa O5 antigen assdembly||modified Lipid A|GlcNI-C2-C12:0-secondary-C12:0|GlcNI-C3-C10:0|GlcNII-C2prime-C12:0-secondary-C12:0|GlcNII-C3prime-C10:0|GlcNI-C1-AraN[p] | Pseudomonas aeruginosa LPS - glycoform2||modified Lipid A|GlcNI-C2-C12:0-secondary-C12:0|GlcNI-C3-C10:0|GlcNII-C2prime-C12:0-secondary-C12:0|GlcNII-C3prime-C10:0|GlcNI-C1-AraN + Pseudomonas aeruginosa LPS - O5 antigen polymer -> Pseudomonas aeruginosa LPS common antigen||modified Lipid A|GlcNI-C2-C12:0-secondary-C12:0|GlcNI-C3-C10:0|GlcNII-C2prime-C12:0-secondary-C12:0|GlcNII-C3prime-C10:0|GlcNI-C1-AraN | periplasm | - | waaL | -
Lipid A GlcII C1-prime secondary L-Ara4N transferase | Undecaprenyl phosphate alpha-L-Ara4N + Pseudomonas aeruginosa LPS - glycoform2||modified Lipid A|GlcNI-C2-C12:0-secondary-C12:0|GlcNI-C3-C10:0|GlcNII-C2prime-C12:0-secondary-C12:0|GlcNII-C3prime-C10:0|GlcNI-C1-AraN -> Undecaprenylphosphate + Pseudomonas aeruginosa LPS - glycoform2||modified Lipid A|GlcNI-C2-C12:0-secondary-C12:0|GlcNI-C3-C10:0|GlcNII-C2prime-C12:0-secondary-C12:0|GlcNII-C3prime-C10:0|GlcNI-C1-AraN GlcNII-C1prime-AraN | periplasm | - | arnT | -
Pseudomonas aeruginosa common antigen assembly||modified Lipid A|GlcNI-C2-C12:0-secondary-C12:0|GlcNI-C3-C10:0|GlcNII-C2prime-C12:0-secondary-C12:0|GlcNII-C3prime-C10:0|GlcNI-C1-AraN GlcNII-C1prime-AraN[p] | Pseudomonas aeruginosa LPS - glycoform2||modified Lipid A|GlcNI-C2-C12:0-secondary-C12:0|GlcNI-C3-C10:0|GlcNII-C2prime-C12:0-secondary-C12:0|GlcNII-C3prime-C10:0|GlcNI-C1-AraN GlcNII-C1prime-AraN + Pseudomonas Common O Polysaccharide -> H2O + Pseudomonas aeruginosa O5 lipopolysaccharide||modified Lipid A|GlcNI-C2-C12:0-secondary-C12:0|GlcNI-C3-C10:0|GlcNII-C2prime-C12:0-secondary-C12:0|GlcNII-C3prime-C10:0|GlcNI-C1-AraN GlcNII-C1prime-AraN | periplasm | - | waaL | -
Pseudomonas aeruginosa O5 antigen assdembly||modified Lipid A|GlcNI-C2-C12:0-secondary-C12:0|GlcNI-C3-C10:0|GlcNII-C2prime-C12:0-secondary-C12:0|GlcNII-C3prime-C10:0|GlcNI-C1-AraN GlcNII-C1prime-AraN[p] | Pseudomonas aeruginosa LPS - glycoform2||modified Lipid A|GlcNI-C2-C12:0-secondary-C12:0|GlcNI-C3-C10:0|GlcNII-C2prime-C12:0-secondary-C12:0|GlcNII-C3prime-C10:0|GlcNI-C1-AraN GlcNII-C1prime-AraN + Pseudomonas aeruginosa LPS - O5 antigen polymer -> Pseudomonas aeruginosa LPS common antigen||modified Lipid A|GlcNI-C2-C12:0-secondary-C12:0|GlcNI-C3-C10:0|GlcNII-C2prime-C12:0-secondary-C12:0|GlcNII-C3prime-C10:0|GlcNI-C1-AraN GlcNII-C1prime-AraN | periplasm | - | waaL | -
Lipid A GlcII C1-prime L-Ara4N transferase | Undecaprenyl phosphate alpha-L-Ara4N + Pseudomonas aeruginosa LPS - glycoform2||modified Lipid A|GlcNI-C2-C12:0-secondary-C12:0|GlcNI-C3-C10:0|GlcNII-C2prime-C12:0-secondary-C12:0|GlcNII-C3prime-C10:0|no AraN -> Undecaprenylphosphate + Pseudomonas aeruginosa LPS - glycoform2||modified Lipid A|GlcNI-C2-C12:0-secondary-C12:0|GlcNI-C3-C10:0|GlcNII-C2prime-C12:0-secondary-C12:0|GlcNII-C3prime-C10:0|GlcNII-C1prime-AraN | periplasm | - | arnT | -
Pseudomonas aeruginosa common antigen assembly||modified Lipid A|GlcNI-C2-C12:0-secondary-C12:0|GlcNI-C3-C10:0|GlcNII-C2prime-C12:0-secondary-C12:0|GlcNII-C3prime-C10:0|GlcNII-C1prime-AraN[p] | Pseudomonas aeruginosa LPS - glycoform2||modified Lipid A|GlcNI-C2-C12:0-secondary-C12:0|GlcNI-C3-C10:0|GlcNII-C2prime-C12:0-secondary-C12:0|GlcNII-C3prime-C10:0|GlcNII-C1prime-AraN + Pseudomonas Common O Polysaccharide -> H2O + Pseudomonas aeruginosa O5 lipopolysaccharide||modified Lipid A|GlcNI-C2-C12:0-secondary-C12:0|GlcNI-C3-C10:0|GlcNII-C2prime-C12:0-secondary-C12:0|GlcNII-C3prime-C10:0|GlcNII-C1prime-AraN | periplasm | - | waaL | -

Subsystem: Lipopolysaccharide biosynthesis